Organism: Rattus norvegicus
Category: Metabolic

## Summary
A triglyceride (TG, triacylglycerol, TAG, or triacylglyceride) is an ester derived from glycerol and three fatty acids. Triglycerides are the main constituents of body fat in humans and other animals, as well as vegetable fat. They are also present in the blood to enable the bidirectional transference of adipose fat and blood glucose from the liver, and are a major component of human skin oils (Wikipedia). De novo biosynthesis of triglycerides is also known as the phosphatidic acid pathway, and it is mainly associated with the liver and adipose tissue. All membrane-localized enzymes are coloured dark green in the image. First, dihydroxyacetone phosphate (or glycerone phosphate) from glycolysis is used by the cytosolic enzyme glycerol-3-phosphate dehydrogenase [NAD(+)] to synthesize sn-glycerol 3-phosphate. Second, the mitochondrial outer membrane enzyme glycerol-3-phosphate acyltransferase esterifies an acyl-group to the sn-1 position of sn-glycerol 3-phosphate to form 1-acyl-sn-glycerol 3-phosphate (lysophosphatidic acid or LPA). The next three steps are localized to the endoplasmic reticulum membrane. The enzyme 1-acyl-sn-glycerol-3-phosphate acyltransferase converts LPA into phosphatidic acid (1,2-diacyl-sn-glycerol 3-phosphate) by esterifying an acyl-group to the sn-2 position of the glycerol backbone. Next, magnesium-dependent phosphatidate phosphatase catalyzes the conversion of phosphatidic acid into diacylglycerol. Last, the enzyme diacylglycerol O-acyltransferase synthesizes triacylglycerol from diacylglycerol and a fatty acyl-CoA.

## Proteins
Glycerol-3-phosphate dehydrogenase [NAD(+)] (Gpd1l, D3ZAP9); Glycerol-3-phosphate acyltransferase 2, mitochondrial (Gpat2, D3ZI76); 1-acylglycerol-3-phosphate O-acyltransferase 1; Lipin 2; Diacylglycerol O-acyltransferase 1 (Dgat1, Q9ERM3)

## Metabolites
Coenzyme A; DG(8:0/19:0/0:0); Dihydroxyacetone phosphate; Glycerol 3-phosphate; Hydrogen Ion; LPA(8:0/0:0); NAD; NADH; Nonadecanoyl-CoA; Octanoyl-CoA; PA(8:0/19:0); Phosphate; Stearoyl-CoA; TG(8:0/19:0/18:0); Water

## Reactions and transport
1. NADH + Dihydroxyacetone phosphate + Hydrogen Ion => NAD + Glycerol 3-phosphate; enzyme: Glycerol-3-phosphate dehydrogenase [NAD(+)], cytoplasmic (Gpd1l)
2. Octanoyl-CoA + Glycerol 3-phosphate => Coenzyme A + LPA(8:0/0:0); enzyme: Glycerol-3-phosphate acyltransferase 2, mitochondrial (Gpat2)
3. Transport: LPA(8:0/0:0) [Mitochondrial Outer Membrane] => LPA(8:0/0:0) [Endoplasmic Reticulum Membrane]
4. LPA(8:0/0:0) + Nonadecanoyl-CoA => Coenzyme A + PA(8:0/19:0); enzyme: 1-acylglycerol-3-phosphate O-acyltransferase 1
5. Water + PA(8:0/19:0) => DG(8:0/19:0/0:0) + Phosphate; enzyme: Lipin 2
6. Stearoyl-CoA + DG(8:0/19:0/0:0) => Coenzyme A + TG(8:0/19:0/18:0); enzyme: Diacylglycerol O-acyltransferase (Dgat1)

## Linked pathways
Glycolysis via Dihydroxyacetone phosphate

Pathway: De Novo Triacylglycerol Biosynthesis TG(8:0/19:0/18:0) (SMP0104834, PW105875)